gapfilled_cpd15500_c0 (C-CoMP-STC/GEM-mit1002): Riboflavin metabolism
Organism: an organism or community that the file does not name
9 reactions and 6 genes.
The model file names no subsystems; reactions are grouped by the subsystem or pathway that their identifiers have in BiGG, VMH, KEGG or MetaCyc, so a group may be only a fragment of its pathway.

1. D-ribulose 5-phosphate formate-lyase (L-3,4-dihydroxybutan-2-one 4-phosphate-forming), EC 4.1.99.12
   D-Ribulose5-phosphate → Formate + H+ + 3-4-dihydroxy-2-butanone4-phosphate  (cytosol)
   Genes: 2608

2. 5-amino-6-(D-ribitylamino)uracil butanedionetransferase, EC 2.5.1.78
   4--1-D-Ribitylamino-5-aminouracil + 3-4-dihydroxy-2-butanone4-phosphate → 2 H2O + Phosphate + H+ + 6-7-Dimethyl-8--1-D-ribityllumazine  (cytosol)
   Genes: 2607

3. 6,7-Dimethyl-8-(1-D-ribityl)lumazine:6,7-dimethyl-8-(1-D-ribityl)lumazine 2,3-butanediyltransferase, EC 2.5.1.9
   H+ + 2 6-7-Dimethyl-8--1-D-ribityllumazine → Riboflavin + 4--1-D-Ribitylamino-5-aminouracil  (cytosol)
   Genes: 2609

4. ATP:riboflavin 5'-phosphotransferase, EC 2.7.1.26
   ATP + Riboflavin → ADP + FMN + H+  (cytosol)
   Genes: 2653

5. ATP:FMN adenylyltransferase, EC 2.7.7.2
   ATP + FMN → PPi + FAD  (cytosol)
   Genes: 2653

6. GTP 7,8-8,9-dihydrolase (diphosphate-forming), EC 3.5.4.25
   3 H2O + GTP → PPi + Formate + 3 H+ + 2,5-Diamino-6-(5'-phosphoribosylamino)-4-pyrimidineone  (cytosol)
   Genes: 138 or 2608

7. 2,5-Diamino-6-hydroxy-4-(5-phosphoribosylamino)-pyrimidine 2-aminohydrolase, EC 3.5.4.26
   H2O + H+ + 2,5-Diamino-6-(5'-phosphoribosylamino)-4-pyrimidineone → NH3 + 5-Amino-6--5-phosphoribosylaminouracil  (cytosol)
   Genes: 2610

8. 5-amino-6-(5-phosphoribitylamino)uracil:NADP+ 1'-oxidoreductase, EC 1.1.1.193
   NADP + 5-Amino-6--5-phosphoribitylaminouracil ⇌ NADPH + H+ + 5-Amino-6--5-phosphoribosylaminouracil  (cytosol)
   Genes: 2610

9. 2,5-diamino-6-ribitylamino-4(3H)-pyrimidinone 5'-phosphate deaminase, EC 3.5.4.-
   H2O + H+ + 2,5-diamino-6-ribitylamino-4(3H)-pyrimidinone 5'-phosphate → NH3 + 5-Amino-6--5-phosphoribitylaminouracil  (cytosol)
   Genes: 2610

Genes: 2608, 138, 2653, 2607, 2609, 2610